Bacterial chemotaxis - Thermotoga maritima Tma200
KEGG pathway tmx02030
Organism: Thermotoga maritima Tma200 (Prokaryotes > Bacteria > Thermotogota > Thermotoga)
Genes are placed on KEGG's reference pathway by orthology. The organism may not use every step.
Class: Cellular Processes > Cell motility

Chemotaxis is the process by which cells sense chemical gradients in their environment and then move towards more favorable conditions. In chemotaxis, events at the receptors control autophosphorylation of the CheA histidine kinase, and the phosphohistidine is the substrate for the response regulator CheY, which catalyzes the transfer of the phosphoryl group to a conserved aspartate. The resulting CheY-P can interact with the switch mechanism in the motor. This interaction causes a change in behavior, such as in direction or speed of rotation of flagella.

[Interactions and regulation (reference wiring, genes placed by orthology)]
  THMC_0717 [cheA] activates THMC_0715 [cheY] and THMC_0414 [cheB] by phosphorylation.
  THMC_0414 [cheB] activates and inhibits THMC_0019 [mcp] group (THMC_0019 [mcp], THMC_0435 [mcp], THMC_0940 [mcp], THMC_1166 [mcp], THMC_1170 [mcp], THMC_1458 [mcp]) by demethylation.
  THMC_0019 [mcp] group activates the complex of THMC_0716 [cheW]/THMC_0734 [cheW] + THMC_0717 [cheA].
  THMC_0715 [cheY] acts indirectly on the complex of THMC_0695 [fliN] + THMC_0694 [fliM] + THMC_0227 [fliG].
  THMC_0715 [cheY] dissociates from THMC_0926 [cheC].
  THMC_0926 [cheC] binds THMC_0925 [cheD].
  THMC_0925 [cheD] activates THMC_0019 [mcp] group.
  The complex of THMC_0695 [fliN] + THMC_0694 [fliM] + THMC_0227 [fliG] acts indirectly on the complex of THMC_0691 [motA] + THMC_0692 [motB].
  THMC_0473 [cheR] activates and inhibits THMC_0019 [mcp] group by methylation.
  THMC_1659 [cheX] inhibits THMC_0715 [cheY] by dephosphorylation.
  THMC_0695 [fliN] inhibits THMC_0715 [cheY] by dephosphorylation.
  Maltose activates THMC_1230 [malE]/THMC_1882 [malE].
  D-Ribose activates THMC_0110 [rbsB]/THMC_0981 [rbsB]/THMC_1893 [rbsB].

[Genes]
  THMC_0019: chemotaxis protein [K03406]
  THMC_0435: chemotaxis protein [K03406]
  THMC_0940: chemotaxis protein [K03406]
  THMC_1166: chemotaxis protein [K03406]
  THMC_1170: chemotaxis protein [K03406]
  THMC_1458: chemotaxis protein [K03406]
  THMC_1230: sugar ABC transporter substrate-binding protein [K10108]
  THMC_1882: sugar ABC transporter substrate-binding protein [K10108]
  THMC_0110: sugar ABC transporter substrate-binding protein [K10439]
  THMC_0981: ribose ABC transporter substrate-binding protein [K10439]
  THMC_1893: LacI family transcriptional regulator [K10439]
  THMC_0717: chemotaxis protein CheA [K03407; EC 2.7.13.3]
  THMC_0716: chemotaxis protein CheW [K03408]
  THMC_0734: chemotaxis protein CheW [K03408]
  THMC_0715: chemotaxis protein CheY [K03413]
  THMC_0926: chemotaxis protein CheY [K03410]
  THMC_1659: chemotaxis protein CheY [K03409]
  THMC_0414: chemotaxis protein CheY [K03412; EC 3.1.1.61, 3.5.1.44]
  THMC_0925: chemotaxis protein CheD [K03411; EC 3.5.1.44]
  THMC_0473: chemotaxis protein CheR [K00575; EC 2.1.1.80]
  THMC_0227: flagellar motor switch protein FliG [K02410]
  THMC_0694: flagellar motor switch protein FliM [K02416]
  THMC_0695: chemotaxis protein CheC [K02417]
  THMC_0691: flagellar motor protein MotP [K02556]
  THMC_0692: flagellar motor protein MotB [K02557]

[Compounds on the reference map, across all species]
L-Aspartate; Dipeptide; D-Ribose; D-Galactose; Maltose; Serine

[Related pathways]
  Flagellar assembly
